A KEGG organism pathway
Organism: Brucella abortus BER (Prokaryotes > Bacteria > Alphaproteobacteria > Brucella) (part 1 of 2)
Derived from the reference map by orthology, which does not show that the pathway is active here.

[Reaction sequence 1]
Step 1: beta-D-Glucose 6-phosphate <=> D-Glucono-1,5-lactone 6-phosphate. beta-D-Glucose 6-phosphate + NADP+ <=> D-Glucono-1,5-lactone 6-phosphate + NADPH + H+ (R02736, EC 1.1.1.363, 1.1.1.49). Catalysed by glucose-6-phosphate 1-dehydrogenase: zwf (DK51_3032). Alternatively: beta-D-Glucose 6-phosphate + NAD+ <=> D-Glucono-1,5-lactone 6-phosphate + NADH + H+ (R10907, EC 1.1.1.363). Catalysed by glucose-6-phosphate 1-dehydrogenase: zwf.
Step 2: D-Glucono-1,5-lactone 6-phosphate <=> 6-Phospho-D-gluconate. D-Glucono-1,5-lactone 6-phosphate + H2O <=> 6-Phospho-D-gluconate (R02035, EC 3.1.1.31). Catalysed by 6-phosphogluconolactonase: pgl (DK51_3031).
Step 3: 6-Phospho-D-gluconate <=> D-Ribulose 5-phosphate. 6-Phospho-D-gluconate + NADP+ <=> D-Ribulose 5-phosphate + CO2 + NADPH + H+ (R01528, EC 1.1.1.44). Catalysed by 6-phosphogluconate dehydrogenase: gnd (DK51_2512). Alternatively: 6-Phospho-D-gluconate + NAD+ <=> D-Ribulose 5-phosphate + CO2 + NADH + H+ (R10221, EC 1.1.1.343). Catalysed by 6-phosphogluconate dehydrogenase: gnd.
Step 4: D-Ribulose 5-phosphate <=> D-Xylulose 5-phosphate (R01529, EC 5.1.3.1). Catalysed by ribulose-phosphate 3-epimerase: rpe (DK51_612).
Step 5: From the product of step 3: D-Ribulose 5-phosphate <=> D-Ribose 5-phosphate. D-Ribose 5-phosphate <=> D-Ribulose 5-phosphate (R01056, EC 5.3.1.6). Catalysed by ribose 5-phosphate isomerase A: rpiA (DK51_460).
Step 6: D-Ribose 5-phosphate + D-Xylulose 5-phosphate <=> Sedoheptulose 7-phosphate + D-Glyceraldehyde 3-phosphate. Sedoheptulose 7-phosphate + D-Glyceraldehyde 3-phosphate <=> D-Ribose 5-phosphate + D-Xylulose 5-phosphate (R01641, EC 2.2.1.1). Catalysed by transketolase: tkt (DK51_1871).
Step 7: Sedoheptulose 7-phosphate + D-Glyceraldehyde 3-phosphate <=> D-Erythrose 4-phosphate + D-Fructose 6-phosphate (R08575, EC 2.2.1.2). Catalysed by transaldolase: fsa (DK51_1805).
Step 8: D-Erythrose 4-phosphate + D-Xylulose 5-phosphate <=> D-Fructose 6-phosphate + D-Glyceraldehyde 3-phosphate. D-Fructose 6-phosphate + D-Glyceraldehyde 3-phosphate <=> D-Erythrose 4-phosphate + D-Xylulose 5-phosphate (R01067, EC 2.2.1.1). Catalysed by transketolase: tkt.
Step 9: D-Fructose 6-phosphate <=> alpha-D-Glucose 6-phosphate. alpha-D-Glucose 6-phosphate <=> D-Fructose 6-phosphate (R13199, EC 5.3.1.9). Catalysed by glucose-6-phosphate isomerase: DK51_1139.
Step 10: alpha-D-Glucose 6-phosphate <=> beta-D-Glucose 6-phosphate (R02739, EC 5.3.1.9). Catalysed by glucose-6-phosphate isomerase: DK51_1139.

[Reaction sequence 2]
Step 1: Nitrate <=> Nitrite. Nitrite + Acceptor + H2O <=> Nitrate + Reduced acceptor (R00798, EC 1.7.99.-). Catalysed by nitrate reductase / nitrite oxidoreductase, alpha subunit: DK51_2339; nitrate reductase / nitrite oxidoreductase, beta subunit: narH (DK51_2340); nitrate reductase gamma subunit: narI (DK51_2342).
Step 2: Nitrite <=> Nitric oxide. Nitric oxide + H2O + Ferricytochrome c <=> Nitrite + Ferrocytochrome c + H+ (R00783, EC 1.7.2.1). Catalysed by nitrite reductase (NO-forming): nirK (DK51_2375). Alternatively: Nitric oxide + H2O + Oxidized azurin <=> Nitrite + Reduced azurin + H+ (R00785, EC 1.7.2.1). Catalysed by nitrite reductase (NO-forming): nirK.
Step 3: Nitric oxide <=> Nitrous oxide. 2 Nitric oxide + 2 Ferrocytochrome c + 2 H+ <=> Nitrous oxide + 2 Ferricytochrome c + H2O (R00294, EC 1.7.2.5). Catalysed by nitric oxide reductase subunit C: norC (DK51_2387); nitric oxide reductase subunit B: norB (DK51_2386).
Step 4: Nitrous oxide <=> Nitrogen. Nitrogen + 2 Ferricytochrome c + H2O <=> Nitrous oxide + 2 Ferrocytochrome c + 2 H+ (R02804, EC 1.7.2.4). Catalysed by nitrous-oxide reductase: nosZ (DK51_2361).

[Reaction sequence 3]
Step 1: beta-D-Glucose 6-phosphate <=> D-Glucono-1,5-lactone 6-phosphate. Reaction R02736 (zwf), as in step 1 of reaction sequence 1.
Step 2: D-Glucono-1,5-lactone 6-phosphate <=> 6-Phospho-D-gluconate. Reaction R02035 (pgl), as in step 2 of reaction sequence 1.
Step 3: 6-Phospho-D-gluconate <=> 2-Dehydro-3-deoxy-6-phospho-D-gluconate. 6-Phospho-D-gluconate <=> 2-Dehydro-3-deoxy-6-phospho-D-gluconate + H2O (R02036, EC 4.2.1.12). Catalysed by phosphogluconate dehydratase: edd (DK51_3030).
Step 4: 2-Dehydro-3-deoxy-6-phospho-D-gluconate <=> D-Glyceraldehyde 3-phosphate + Pyruvate (R05605, EC 4.1.2.14). Catalysed by 2-dehydro-3-deoxyphosphogluconate aldolase / (4S)-4-hydroxy-2-oxoglutarate aldolase: eda (DK51_2534).

[Reaction sequence 4]
Step 1: Sulfate <=> Adenylyl sulfate. ATP + Sulfate <=> Diphosphate + Adenylyl sulfate (R00529, EC 2.7.7.4). Catalysed by bifunctional enzyme CysN/CysC: cysC (DK51_1260); sulfate adenylyltransferase subunit 2: cysD (DK51_1261).
Step 2: Adenylyl sulfate <=> 3'-Phosphoadenylyl sulfate. ATP + Adenylyl sulfate <=> ADP + 3'-Phosphoadenylyl sulfate (R00509, EC 2.7.1.25). Catalysed by bifunctional enzyme CysN/CysC: cysC.
Step 3: 3'-Phosphoadenylyl sulfate <=> Sulfite. Thioredoxin + 3'-Phosphoadenylyl sulfate <=> Thioredoxin disulfide + Sulfite + Adenosine 3',5'-bisphosphate (R02021, EC 1.8.4.8). Catalysed by phosphoadenosine phosphosulfate reductase: cysH (DK51_1270).
Step 4: Sulfite <=> Hydrogen sulfide. Hydrogen sulfide + 3 NADP+ + 3 H2O <=> Sulfite + 3 NADPH + 3 H+ (R00858, EC 1.8.1.2). Catalysed by sulfite reductase (NADPH) flavoprotein alpha-component: DK51_2399; sulfite reductase (NADPH) hemoprotein beta-component: DK51_1271.

[Reaction sequence 5]
Step 1: (S)-Malate <=> Pyruvate + CO2. (S)-Malate + NADP+ <=> Pyruvate + CO2 + NADPH + H+ (R00216, EC 1.1.1.40). Catalysed by malate dehydrogenase (oxaloacetate-decarboxylating)(NADP+): DK51_1305, DK51_1306, dme (DK51_452).
Step 2: Pyruvate <=> Phosphoenolpyruvate. ATP + Pyruvate + Orthophosphate <=> AMP + Phosphoenolpyruvate + Diphosphate (R00206, EC 2.7.9.1). Catalysed by pyruvate, orthophosphate dikinase: ppdK (DK51_940).

[Reaction sequence 6 (genes listed for only part of it)]
Step 1: CO2 + D-Ribulose 1,5-bisphosphate <=> 3-Phospho-D-glycerate. Reaction R00024. No gene is listed for this step.
Step 2: 3-Phospho-D-glycerate <=> 3-Phospho-D-glyceroyl phosphate. ATP + 3-Phospho-D-glycerate <=> ADP + 3-Phospho-D-glyceroyl phosphate (R01512, EC 2.7.2.3). Catalysed by phosphoglycerate kinase: DK51_1869.
Step 3: 3-Phospho-D-glyceroyl phosphate <=> D-Glyceraldehyde 3-phosphate. D-Glyceraldehyde 3-phosphate + Orthophosphate + NAD+ <=> 3-Phospho-D-glyceroyl phosphate + NADH + H+ (R01061, EC 1.2.1.12). Catalysed by glyceraldehyde 3-phosphate dehydrogenase (phosphorylating): gap (DK51_1870).
Step 4: D-Glyceraldehyde 3-phosphate <=> Glycerone phosphate (R01015, EC 5.3.1.1). Catalysed by triosephosphate isomerase (TIM): tpiA (DK51_331).
Step 5: D-Glyceraldehyde 3-phosphate + Glycerone phosphate <=> D-Fructose 1,6-bisphosphate. D-Fructose 1,6-bisphosphate <=> Glycerone phosphate + D-Glyceraldehyde 3-phosphate (R01068, EC 4.1.2.13). Catalysed by fructose-bisphosphate aldolase, class II: fba (DK51_2944).
Step 6: D-Fructose 1,6-bisphosphate <=> D-Fructose 6-phosphate. D-Fructose 1,6-bisphosphate + H2O <=> D-Fructose 6-phosphate + Orthophosphate (R00762, EC 3.1.3.11). Catalysed by fructose-1,6-bisphosphatase I: DK51_2943; fructose-1,6-bisphosphatase II / sedoheptulose-1,7-bisphosphatase: glpX (DK51_207).
Step 7: D-Fructose 6-phosphate + D-Glyceraldehyde 3-phosphate <=> D-Erythrose 4-phosphate + D-Xylulose 5-phosphate. Reaction R01067 (tkt), as in step 8 of reaction sequence 1.
Step 8: D-Erythrose 4-phosphate + Glycerone phosphate <=> Sedoheptulose 1,7-bisphosphate. Sedoheptulose 1,7-bisphosphate <=> Glycerone phosphate + D-Erythrose 4-phosphate (R01829, EC 4.1.2.13). Catalysed by fructose-bisphosphate aldolase, class II: fba.
Step 9: From the product of step 7: D-Erythrose 4-phosphate + D-Fructose 6-phosphate <=> Sedoheptulose 7-phosphate + D-Glyceraldehyde 3-phosphate. Reaction R08575 (fsa), as in step 7 of reaction sequence 1.
Step 10: From the product of step 8: Sedoheptulose 1,7-bisphosphate <=> Sedoheptulose 7-phosphate. Sedoheptulose 1,7-bisphosphate + H2O <=> Sedoheptulose 7-phosphate + Orthophosphate (R01845, EC 3.1.3.11, 3.1.3.37). Catalysed by fructose-1,6-bisphosphatase II / sedoheptulose-1,7-bisphosphatase: glpX.
Step 11: Sedoheptulose 7-phosphate + D-Glyceraldehyde 3-phosphate <=> D-Ribose 5-phosphate + D-Xylulose 5-phosphate. Reaction R01641 (tkt), as in step 6 of reaction sequence 1.
Step 12: D-Ribose 5-phosphate <=> D-Ribulose 5-phosphate. Reaction R01056 (rpiA), as in step 5 of reaction sequence 1.
Step 13: From the product of step 11: D-Xylulose 5-phosphate <=> D-Ribulose 5-phosphate. Reaction R01529 (rpe), as in step 4 of reaction sequence 1.
Step 14: D-Ribulose 5-phosphate <=> D-Ribulose 1,5-bisphosphate. Reaction R01523. No gene is listed for this step.

[Reaction sequence 7 (genes listed for only part of it)]
Step 1: Acetyl-CoA <=> Pyruvate. Reaction R01196 or R10866. No gene is listed for this step.
Step 2: Pyruvate <=> Phosphoenolpyruvate. Reaction R00206 (ppdK), as in step 2 of reaction sequence 5.
Step 3: Phosphoenolpyruvate <=> Oxaloacetate. Reaction R00345. No gene is listed for this step.
* Alternative to steps 2-3: Pyruvate <=> Oxaloacetate. ATP + Pyruvate + HCO3- <=> ADP + Orthophosphate + Oxaloacetate (R00344, EC 6.4.1.1). Catalysed by pyruvate carboxylase: pyc (DK51_1825).
Step 4: Oxaloacetate <=> (S)-Malate. (S)-Malate + NAD+ <=> Oxaloacetate + NADH + H+ (R00342, EC 1.1.1.37). Catalysed by malate dehydrogenase: mdh (DK51_1689).
Step 5: (S)-Malate <=> Fumarate. (S)-Malate <=> Fumarate + H2O (R01082, EC 4.2.1.2). Catalysed by fumarate hydratase, class I: DK51_510; fumarate hydratase, class II: fumC (DK51_2439).
Step 6: Fumarate <=> Succinate. Quinone + Succinate <=> Hydroquinone + Fumarate (R02164, EC 1.3.5.1). Catalysed by succinate dehydrogenase flavoprotein subunit: sdhA (DK51_1713); succinate dehydrogenase iron-sulfur subunit: DK51_1714; succinate dehydrogenase cytochrome b subunit: sdhC (DK51_1711); succinate dehydrogenase membrane anchor subunit: sdhD (DK51_1712).
Step 7: Succinate <=> Succinyl-CoA. ATP + Succinate + CoA <=> ADP + Orthophosphate + Succinyl-CoA (R00405, EC 6.2.1.5). Catalysed by succinyl-CoA synthetase alpha subunit: sucD (DK51_1691); succinyl-CoA synthetase beta subunit: sucC (DK51_1690).
Step 8: Succinyl-CoA <=> 2-Oxoglutarate. Reaction R01197. No gene is listed for this step.
Step 9: 2-Oxoglutarate <=> Isocitrate. Isocitrate + NADP+ <=> 2-Oxoglutarate + CO2 + NADPH + H+ (R00267, EC 1.1.1.42). Catalysed by isocitrate dehydrogenase: DK51_276.
Step 10: Isocitrate <=> cis-Aconitate. Isocitrate <=> cis-Aconitate + H2O (R01900, EC 4.2.1.3). Catalysed by aconitate hydratase A / 2-methylisocitrate dehydratase: acnA (DK51_1357).
Step 11: cis-Aconitate <=> Citrate. Citrate <=> cis-Aconitate + H2O (R01325, EC 4.2.1.3). Catalysed by aconitate hydratase A / 2-methylisocitrate dehydratase: acnA.
Step 12: Citrate <=> (3S)-Citryl-CoA. Reaction R01322. No gene is listed for this step.
Step 13: (3S)-Citryl-CoA <=> Oxaloacetate + Acetyl-CoA. Reaction R00354. No gene is listed for this step.

[Reaction sequence 8 (genes listed for only part of it)]
Step 1: D-Galacturonate <=> D-Tagaturonate (R01983, EC 5.3.1.12). Catalysed by glucuronate isomerase: uxaC (DK51_2997), DK51_2998.
Step 2: D-Tagaturonate <=> D-Altronate. Reaction R02555. No gene is listed for this step.
Step 3: D-Altronate <=> 2-Dehydro-3-deoxy-D-gluconate. Reaction R01540. No gene is listed for this step.
Step 4: 2-Dehydro-3-deoxy-D-gluconate <=> 2-Dehydro-3-deoxy-6-phospho-D-gluconate. ATP + 2-Dehydro-3-deoxy-D-gluconate <=> ADP + 2-Dehydro-3-deoxy-6-phospho-D-gluconate (R01541, EC 2.7.1.45). Catalysed by 2-dehydro-3-deoxygluconokinase: DK51_605.
Step 5: 2-Dehydro-3-deoxy-6-phospho-D-gluconate <=> Pyruvate + D-Glyceraldehyde 3-phosphate. Reaction R05605 (eda), as in step 4 of reaction sequence 3.

[Further reactions]
* Acetyl-CoA <=> Malonyl-CoA. ATP + Acetyl-CoA + HCO3- <=> ADP + Orthophosphate + Malonyl-CoA (R00742, EC 6.4.1.2). Catalysed by acetyl-CoA carboxylase, biotin carboxylase subunit: accC (DK51_558); acetyl-CoA carboxylase carboxyl transferase subunit alpha: accA (DK51_1593); acetyl-CoA carboxylase carboxyl transferase subunit beta: accD (DK51_1518); acetyl-CoA carboxylase biotin carboxyl carrier protein: accB (DK51_557).
* 3-Hydroxypropionyl-CoA <=> Propenoyl-CoA. 3-Hydroxypropionyl-CoA <=> Propenoyl-CoA + H2O (R03045, EC 4.2.1.17). Catalysed by enoyl-CoA hydratase: DK51_1444, DK51_2410, DK51_2723; 3-hydroxyacyl-CoA dehydrogenase / enoyl-CoA hydratase / 3-hydroxybutyryl-CoA epimerase: DK51_3016.
* Propanoyl-CoA <=> (S)-Methylmalonyl-CoA. ATP + Propanoyl-CoA + HCO3- <=> ADP + Orthophosphate + (S)-Methylmalonyl-CoA (R01859, EC 6.4.1.3). Catalysed by propionyl-CoA carboxylase alpha subunit: pccA (DK51_285); propionyl-CoA carboxylase beta subunit: pccB (DK51_286).
* (S)-Methylmalonyl-CoA <=> (R)-Methylmalonyl-CoA. (R)-Methylmalonyl-CoA <=> (S)-Methylmalonyl-CoA (R02765, EC 5.1.99.1). Catalysed by methylmalonyl-CoA/ethylmalonyl-CoA epimerase: mce (DK51_639).
* (R)-Methylmalonyl-CoA <=> Succinyl-CoA (R00833, EC 5.4.99.2). Catalysed by methylmalonyl-CoA mutase: DK51_284.
* 3-Methylfumaryl-CoA <=> (3S)-Citramalyl-CoA. 3-Methylfumaryl-CoA + H2O <=> (3S)-Citramalyl-CoA (R09282, EC 4.2.1.153). Catalysed by 3-methylfumaryl-CoA hydratase: DK51_2462.
* Crotonoyl-CoA <=> (S)-3-Hydroxybutanoyl-CoA. (S)-3-Hydroxybutanoyl-CoA <=> Crotonoyl-CoA + H2O (R03026, EC 4.2.1.17). Catalysed by enoyl-CoA hydratase: DK51_1444, DK51_2410, DK51_2723; 3-hydroxyacyl-CoA dehydrogenase / enoyl-CoA hydratase / 3-hydroxybutyryl-CoA epimerase: DK51_3016.
* (S)-3-Hydroxybutanoyl-CoA <=> Acetoacetyl-CoA. (S)-3-Hydroxybutanoyl-CoA + NAD+ <=> Acetoacetyl-CoA + NADH + H+ (R01975, EC 1.1.1.35). Catalysed by 3-hydroxyacyl-CoA dehydrogenase / enoyl-CoA hydratase / 3-hydroxybutyryl-CoA epimerase: DK51_3016.
* Acetoacetyl-CoA <=> Acetyl-CoA. 2 Acetyl-CoA <=> CoA + Acetoacetyl-CoA (R00238, EC 2.3.1.9). Catalysed by acetyl-CoA C-acetyltransferase: phbA (DK51_1833), DK51_2236, DK51_3015.
* Catechol <=> 2-Hydroxymuconate semialdehyde. Catechol + Oxygen <=> 2-Hydroxymuconate semialdehyde (R00816, EC 1.13.11.2). Catalysed by catechol 2,3-dioxygenase: DK51_614.
* 4-Methylcatechol <=> 2-Hydroxy-5-methyl-cis,cis-muconic semialdehyde. 4-Methylcatechol + Oxygen <=> 2-Hydroxy-5-methyl-cis,cis-muconic semialdehyde (R05295, EC 1.13.11.2). Catalysed by catechol 2,3-dioxygenase: DK51_614.
* (2S)-Ethylmalonyl-CoA <=> (2R)-Ethylmalonyl-CoA (R09979, EC 5.1.99.1). Catalysed by methylmalonyl-CoA/ethylmalonyl-CoA epimerase: mce.
* Oxaloacetate + Acetyl-CoA <=> Citrate. Citrate + CoA <=> Acetyl-CoA + H2O + Oxaloacetate (R00351, EC 2.3.3.1). Catalysed by citrate synthase: gltA (DK51_322).
* Isocitrate <=> Oxalosuccinate. Isocitrate + NADP+ <=> Oxalosuccinate + NADPH + H+ (R01899, EC 1.1.1.42). Catalysed by isocitrate dehydrogenase: DK51_276.
* Oxalosuccinate <=> 2-Oxoglutarate. Oxalosuccinate <=> 2-Oxoglutarate + CO2 (R00268, EC 1.1.1.42). Catalysed by isocitrate dehydrogenase: DK51_276.
* 2-Oxoglutarate <=> L-Glutamate. L-Glutamate + NADP+ + H2O <=> 2-Oxoglutarate + Ammonia + NADPH + H+ (R00248, EC 1.4.1.13, 1.4.1.4). Catalysed by glutamate dehydrogenase (NADP+): gdhA (DK51_1229); glutamate synthase (NADPH) large chain: DK51_2564; glutamate synthase (NADPH) small chain: gltD (DK51_2563).
* 5-Oxopentanoate <=> Glutarate. 5-Oxopentanoate + NAD+ + H2O <=> Glutarate + NADH + H+ (R02401, EC 1.2.1.20). Catalysed by succinate-semialdehyde dehydrogenase / glutarate-semialdehyde dehydrogenase: DK51_1948, DK51_2265, DK51_2711.
* (S)-2-Hydroxyglutarate <=> 2-Oxoglutarate. (S)-2-Hydroxyglutarate + Quinone <=> 2-Oxoglutarate + Hydroquinone (R12217, EC 1.1.5.13). Catalysed by (S)-2-hydroxyglutarate dehydrogenase: DK51_2813.
* Glutarate <=> Glutaryl-CoA. Glutarate + Succinyl-CoA <=> Glutaryl-CoA + Succinate (R13035, EC 2.8.3.-). Catalysed by glutaryl-CoA transferase: DK51_2408.
* Glutaryl-CoA <=> Crotonoyl-CoA. Glutaryl-CoA + Electron-transferring flavoprotein <=> Crotonoyl-CoA + Reduced electron-transferring flavoprotein + CO2 (R02488, EC 1.3.8.6). Catalysed by glutaryl-CoA dehydrogenase: DK51_382.
* D-Lysine <=> 6-Amino-2-oxohexanoate (R13034). Catalysed by D-lysine oxidase: DK51_3173.
* Delta1-Piperideine-2-carboxylate <=> L-Pipecolate. L-Pipecolate + NADP+ <=> Delta1-Piperideine-2-carboxylate + NADPH + H+ (R02203, EC 1.5.1.21). Catalysed by delta1-piperideine-2-carboxylate reductase: DK51_2393.
* L-Pipecolate <=> (S)-2,3,4,5-Tetrahydropyridine-2-carboxylate. (S)-2,3,4,5-Tetrahydropyridine-2-carboxylate <=> L-Pipecolate (R08414). Catalysed by L-pipecolate oxidase: DK51_2911.
* L-2-Aminoadipate 6-semialdehyde <=> L-2-Aminoadipate (R13037). Catalysed by L-aminoadipate-semialdehyde dehydrogenase: DK51_2908.
* 2-Oxoadipate <=> (R)-2-Hydroxyglutarate. 2-Oxoadipate + Oxygen <=> (R)-2-Hydroxyglutarate + CO2 (R13011, EC 1.13.11.93). Catalysed by 2-oxoadipate dioxygenase/decarboxylase: DK51_2909.
* Glycine <=> L-Serine. 5,10-Methylenetetrahydrofolate + Glycine + H2O <=> Tetrahydrofolate + L-Serine (R00945, EC 2.1.2.1). Catalysed by glycine hydroxymethyltransferase: DK51_691.
* Hydroxypyruvate <=> D-Glycerate. D-Glycerate + NAD+ <=> Hydroxypyruvate + NADH + H+ (R01388, EC 1.1.1.26, 1.1.1.81). Catalysed by glyoxylate reductase: DK51_1451; glyoxylate/hydroxypyruvate reductase: DK51_1438.
* D-Glycerate <=> 2-Phospho-D-glycerate. D-Glycerate + ATP <=> 2-Phospho-D-glycerate + ADP (R08572, EC 2.7.1.165). Catalysed by glycerate 2-kinase: DK51_1073.
* 2-Phospho-D-glycerate <=> Phosphoenolpyruvate. 2-Phospho-D-glycerate <=> Phosphoenolpyruvate + H2O (R00658, EC 4.2.1.11). Catalysed by enolase 1/2/3: eno (DK51_336).
* trans-Cinnamate <=> cis-3-(3-Carboxyethenyl)-3,5-cyclohexadiene-1,2-diol. trans-Cinnamate + Oxygen + NADH + H+ <=> cis-3-(3-Carboxyethenyl)-3,5-cyclohexadiene-1,2-diol + NAD+ (R06783, EC 1.14.12.19). Catalysed by 3-phenylpropionate/trans-cinnamate dioxygenase ferredoxin reductase component: thcD (DK51_3078).
* 5-Carboxy-2-pentenoyl-CoA <=> (3S)-3-Hydroxyadipyl-CoA. 5-Carboxy-2-pentenoyl-CoA + H2O <=> (3S)-3-Hydroxyadipyl-CoA (R06942, EC 4.2.1.17). Catalysed by enoyl-CoA hydratase: DK51_1444, DK51_2410, DK51_2723; 3-hydroxyacyl-CoA dehydrogenase / enoyl-CoA hydratase / 3-hydroxybutyryl-CoA epimerase: DK51_3016.
* (3S)-3-Hydroxyadipyl-CoA <=> 3-Oxoadipyl-CoA. (3S)-3-Hydroxyadipyl-CoA + NAD+ <=> 3-Oxoadipyl-CoA + NADH + H+ (R06941, EC 1.1.1.157, 1.1.1.35). Catalysed by 3-hydroxybutyryl-CoA dehydrogenase: DK51_1652, DK51_2409, DK51_2722; 3-hydroxyacyl-CoA dehydrogenase / enoyl-CoA hydratase / 3-hydroxybutyryl-CoA epimerase: DK51_3016.
* 3-Oxoadipyl-CoA <=> Succinyl-CoA. Succinyl-CoA + Acetyl-CoA <=> CoA + 3-Oxoadipyl-CoA (R00829, EC 2.3.1.174). Catalysed by 3-oxoadipyl-CoA thiolase: pcaF (DK51_3167).
* Acetate <=> Acetyl phosphate. ATP + Acetate <=> ADP + Acetyl phosphate (R00315, EC 2.7.2.1). Catalysed by acetate kinase: ackA (DK51_2279).
* Acetate <=> Acetyl-CoA. ATP + Acetate + CoA <=> AMP + Diphosphate + Acetyl-CoA (R00235, EC 6.2.1.1). Catalysed by acetyl-CoA synthetase: acs (DK51_1799), DK51_2234.
* 10-Formyltetrahydrofolate <=> 5,10-Methenyltetrahydrofolate. 5,10-Methenyltetrahydrofolate + H2O <=> 10-Formyltetrahydrofolate + H+ (R01655, EC 3.5.4.9). Catalysed by methylenetetrahydrofolate dehydrogenase (NADP+) / methenyltetrahydrofolate cyclohydrolase: DK51_3029.
* 5,10-Methenyltetrahydrofolate <=> 5,10-Methylenetetrahydrofolate. 5,10-Methylenetetrahydrofolate + NADP+ <=> 5,10-Methenyltetrahydrofolate + NADPH (R01220, EC 1.5.1.5). Catalysed by methylenetetrahydrofolate dehydrogenase (NADP+) / methenyltetrahydrofolate cyclohydrolase: DK51_3029.
* 5,10-Methylenetetrahydrofolate <=> 5-Methyltetrahydrofolate. 5-Methyltetrahydrofolate + NAD+ <=> 5,10-Methylenetetrahydrofolate + NADH + H+ (R07168, EC 1.5.1.54). Catalysed by methylenetetrahydrofolate reductase (NADH): metF (DK51_43).
* (2R)-3-Sulfolactate <=> 3-Sulfopyruvate. (2R)-3-Sulfolactate + NAD+ <=> 3-Sulfopyruvate + NADH + H+ (R07136, EC 1.1.1.37). Catalysed by malate dehydrogenase: mdh.
* L-Aspartate <=> 4-Phospho-L-aspartate. ATP + L-Aspartate <=> ADP + 4-Phospho-L-aspartate (R00480, EC 2.7.2.4). Catalysed by aspartate kinase: DK51_1741.
* 4-Phospho-L-aspartate <=> L-Aspartate 4-semialdehyde. L-Aspartate 4-semialdehyde + Orthophosphate + NADP+ <=> 4-Phospho-L-aspartate + NADPH + H+ (R02291, EC 1.2.1.11). Catalysed by aspartate-semialdehyde dehydrogenase: asd (DK51_2930).
* 2-Hydroxy-5-carboxymethylmuconate semialdehyde <=> 5-Carboxymethyl-2-hydroxymuconate. 2-Hydroxy-5-carboxymethylmuconate semialdehyde + NAD+ + H2O <=> 5-Carboxymethyl-2-hydroxymuconate + NADH + H+ (R04418, EC 1.2.1.60). Catalysed by 5-carboxymethyl-2-hydroxymuconic-semialdehyde dehydrogenase: hpaE (DK51_2656).
* 5-Carboxymethyl-2-hydroxymuconate <=> 5-Carboxy-2-oxohept-3-enedioate (R04379, EC 5.3.3.10). Catalysed by 5-carboxymethyl-2-hydroxymuconate isomerase: DK51_2655.
* 3-Oxopropanoate <=> Acetyl-CoA. 3-Oxopropanoate + CoA + NAD+ <=> Acetyl-CoA + CO2 + NADH + H+ (R00705, EC 1.2.1.18, 1.2.1.27). Catalysed by malonate-semialdehyde dehydrogenase (acetylating) / methylmalonate-semialdehyde dehydrogenase: mmsA (DK51_1780).
* 3-Oxopropanoate <=> Acetyl-CoA. 3-Oxopropanoate + CoA + NADP+ <=> Acetyl-CoA + CO2 + NADPH + H+ (R00706, EC 1.2.1.18). Catalysed by malonate-semialdehyde dehydrogenase (acetylating) / methylmalonate-semialdehyde dehydrogenase: mmsA.
* Oxaloacetate <=> Phosphoenolpyruvate. ATP + Oxaloacetate <=> ADP + Phosphoenolpyruvate + CO2 (R00341, EC 4.1.1.49). Catalysed by phosphoenolpyruvate carboxykinase (ATP): pckA (DK51_1532).
* 2-Oxo-2,3-dihydrofuran-5-acetate <=> 3-Oxoadipate. 2-Oxo-2,3-dihydrofuran-5-acetate + H2O <=> 3-Oxoadipate (R02991, EC 3.1.1.24). Catalysed by 3-oxoadipate enol-lactonase: pcaD (DK51_3159).
* 3-(Methylthio)propanoyl-CoA <=> 3-(Methylthio)acryloyl-CoA. 3-(Methylthio)propanoyl-CoA + Acceptor <=> 3-(Methylthio)acryloyl-CoA + Reduced acceptor (R11130, EC 1.3.99.41). Catalysed by 3-(methylsulfanyl)propanoyl-CoA dehydrogenase: DK51_1023, DK51_3014.
* Nitrate <=> Nitrite. Nitrate + Hydroquinone <=> Nitrite + Quinone + H2O (R09497, EC 1.7.5.1). Catalysed by nitrate reductase / nitrite oxidoreductase, alpha subunit: DK51_2339; nitrate reductase / nitrite oxidoreductase, beta subunit: narH; nitrate reductase gamma subunit: narI.
* Thiosulfate <=> Tetrathionate. 2 Thiosulfate + 2 Ferricytochrome c <=> Tetrathionate + 2 Ferrocytochrome c (R00029, EC 1.8.2.2). Catalysed by thiosulfate dehydrogenase: DK51_2293.
* (Z)-But-2-ene-1,2,3-tricarboxylate <=> (2S,3R)-3-Hydroxybutane-1,2,3-tricarboxylate. (2S,3R)-3-Hydroxybutane-1,2,3-tricarboxylate <=> (Z)-But-2-ene-1,2,3-tricarboxylate + H2O (R04425, EC 4.2.1.99). Catalysed by aconitate hydratase A / 2-methylisocitrate dehydratase: acnA.
* Acetaldehyde <=> Acetate. Acetaldehyde + NAD+ + H2O <=> Acetate + NADH + H+ (R00710, EC 1.2.1.3). Catalysed by aldehyde dehydrogenase (NAD+): DK51_2804, aldA (DK51_3129).
* Acetaldehyde <=> Acetate. Acetaldehyde + NADP+ + H2O <=> Acetate + NADPH + H+ (R00711, EC 1.2.1.-). Catalysed by aldehyde dehydrogenase: DK51_1252.
* Glycolate <=> Glyoxylate. Glycolate + NADP+ <=> Glyoxylate + NADPH + H+ (R00465, EC 1.1.1.79). Catalysed by glyoxylate/hydroxypyruvate reductase: DK51_1438.
* Glycolate <=> Glyoxylate. Glycolate + Oxygen <=> Glyoxylate + Hydrogen peroxide (R00475, EC 1.1.3.15). Catalysed by glycolate dehydrogenase FAD-linked subunit: DK51_2451; glycolate dehydrogenase FAD-binding subunit: DK51_2450; glycolate dehydrogenase iron-sulfur subunit: DK51_2449.
* Glycolate <=> Glyoxylate. Glycolate + Acceptor <=> Glyoxylate + Reduced acceptor (R00476, EC 1.1.99.14). Catalysed by glycolate dehydrogenase FAD-linked subunit: DK51_2451; glycolate dehydrogenase FAD-binding subunit: DK51_2450; glycolate dehydrogenase iron-sulfur subunit: DK51_2449.
* Glycolate <=> Glyoxylate. Glycolate + NAD+ <=> Glyoxylate + NADH + H+ (R00717, EC 1.1.1.26). Catalysed by glyoxylate reductase: DK51_1451.
* Succinate <=> Succinyl-CoA. Succinyl-CoA + Acetate <=> Acetyl-CoA + Succinate (R10343, EC 2.8.3.18). Catalysed by succinyl-CoA:acetate CoA-transferase: DK51_413.
* (S)-Malate <=> Glyoxylate. (S)-Malate + CoA <=> Acetyl-CoA + H2O + Glyoxylate (R00472, EC 2.3.3.9). Catalysed by malate synthase: glcB (DK51_1942).
* Pyruvate <=> Phosphoenolpyruvate. ATP + Pyruvate <=> ADP + Phosphoenolpyruvate (R00200, EC 2.7.1.40). Catalysed by pyruvate kinase: pyk (DK51_1850).
* Pyruvate <=> Acetyl-CoA. Pyruvate + CoA + NAD+ <=> Acetyl-CoA + CO2 + NADH + H+ (R00209, EC 1.2.1.104). Catalysed by pyruvate dehydrogenase E1 component subunit alpha: pdhA (DK51_339); pyruvate dehydrogenase E1 component subunit beta: DK51_340; dihydrolipoyl dehydrogenase: lpdA (DK51_1697), lpdA (DK51_2164), lpdA (DK51_342); pyruvate dehydrogenase E2 component (dihydrolipoyllysine-residue acetyltransferase): DK51_2580, DK51_341.

The pathway described above: Microbial metabolism in diverse environments - Brucella abortus BER
KEGG pathway babs01120
Class: Pathway map
